Butanoate metabolism in Saccharomyces cerevisiae S288C
Subsystem of Model Exported from COBRA Toolbox (hongzhonglu/yeast_GEM_multi_omics_analysis), a genome-scale metabolic model of Saccharomyces cerevisiae S288C. It holds 6 reactions and 5 genes.

reaction | equation | compartment | EC | gene rule | PMID
r_0003: (R,R)-butanediol dehydrogenase | (R,R)-2,3-butanediol + NAD ⇌ (R)-acetoin + H+ + NADH | cytoplasm | - | BDH1 [YAL060W] | -
r_0095: acetaldehyde condensation | 2 acetaldehyde → (R)-acetoin | cytoplasm | - | PDC6 [YGR087C] or PDC1 [YLR044C] or PDC5 [YLR134W] | -
r_4153: (R)-Acetoin:NAD+ oxidoreductase | H+ + NADH + diacetyl → (R)-acetoin + NAD | cytoplasm | - | BDH2 [YAL061W] | -
r_4154: Probable diacetyl reductase [(R)-acetoin forming] 2 (EC 1.1.1.303) | NAD + (R)-acetoin ⇌ H+ + diacetyl + NADH | cytoplasm | - | BDH2 [YAL061W] | -
r_4396: Acetoacetate:CoA ligase (AMP-forming) | ATP + CoA + acetoacetate → acetoacetyl-CoA + AMP + diphosphate | cytoplasm | - | - | -
r_4763: meso-2,3-butanediol dehydrogenase | NAD + meso-2,3-butanediol ⇌ H+ + NADH + acetoin | cytoplasm | - | BDH2 [YAL061W] or BDH1 [YAL060W] | -

Genes: BDH1, PDC6, PDC1, PDC5, BDH2